# De Novo Triacylglycerol Biosynthesis TG(20:0/20:1(11Z)/22:5(7Z,10Z,13Z,16Z,19Z)) (SMP0067463, PW068473)

Organism: Mus musculus
Category: Metabolic

## Description
A triglyceride (TG, triacylglycerol, TAG, or triacylglyceride) is an ester derived from glycerol and three fatty acids. Triglycerides are the main constituents of body fat in humans and other animals, as well as vegetable fat. They are also present in the blood to enable the bidirectional transference of adipose fat and blood glucose from the liver, and are a major component of human skin oils (Wikipedia). De novo biosynthesis of triglycerides is also known as the phosphatidic acid pathway, and it is mainly associated with the liver and adipose tissue. All membrane-localized enzymes are coloured dark green in the image. First, dihydroxyacetone phosphate (or glycerone phosphate) from glycolysis is used by the cytosolic enzyme glycerol-3-phosphate dehydrogenase [NAD(+)] to synthesize sn-glycerol 3-phosphate. Second, the mitochondrial outer membrane enzyme glycerol-3-phosphate acyltransferase esterifies an acyl-group to the sn-1 position of sn-glycerol 3-phosphate to form 1-acyl-sn-glycerol 3-phosphate (lysophosphatidic acid or LPA). The next three steps are localized to the endoplasmic reticulum membrane. The enzyme 1-acyl-sn-glycerol-3-phosphate acyltransferase converts LPA into phosphatidic acid (1,2-diacyl-sn-glycerol 3-phosphate) by esterifying an acyl-group to the sn-2 position of the glycerol backbone. Next, magnesium-dependent phosphatidate phosphatase catalyzes the conversion of phosphatidic acid into diacylglycerol. Last, the enzyme diacylglycerol O-acyltransferase synthesizes triacylglycerol from diacylglycerol and a fatty acyl-CoA.

## Reactions and transport
1. NADH + Dihydroxyacetone phosphate + Hydrogen Ion => NAD + Glycerol 3-phosphate; enzyme: Glycerol-3-phosphate dehydrogenase [NAD(+)], cytoplasmic (Gpd1)
2. Eicosanoyl-CoA + Glycerol 3-phosphate => Coenzyme A + LPA(20:0/0:0); enzyme: Glycerol-3-phosphate acyltransferase 1, mitochondrial (Gpam)
3. Transport: LPA(20:0/0:0) [Mitochondrial Outer Membrane] => LPA(20:0/0:0) [Endoplasmic Reticulum Membrane]
4. LPA(20:0/0:0) + Gondoyl-CoA => Coenzyme A + PA(20:0/20:1(11Z)); enzyme: 1-acyl-sn-glycerol-3-phosphate acyltransferase beta (Agpat2)
5. PA(20:0/20:1(11Z)) + Water => DG(20:0/20:1(11Z)/0:0) + Phosphate; enzyme: Phosphatidate phosphatase LPIN1 (Lpin1)
6. Clupanodonoyl-CoA + DG(20:0/20:1(11Z)/0:0) => Coenzyme A + TG(20:0/20:1(11Z)/22:5(7Z,10Z,13Z,16Z,19Z)); enzyme: Diacylglycerol O-acyltransferase 1 (Dgat1)

## Linked pathways
Glycolysis via Dihydroxyacetone phosphate

## Proteins
Diacylglycerol O-acyltransferase 1 (Dgat1, Q9Z2A7); Glycerol-3-phosphate acyltransferase 1, mitochondrial (Gpam, Q61586); Phosphatidate phosphatase LPIN1 (Lpin1, Q91ZP3); 1-acyl-sn-glycerol-3-phosphate acyltransferase beta (Agpat2, Q8K3K7); Glycerol-3-phosphate dehydrogenase [NAD(+)], cytoplasmic (Gpd1, P13707)

## Metabolites
Clupanodonoyl-CoA; Coenzyme A; DG(20:0/20:1(11Z)/0:0); Dihydroxyacetone phosphate; Eicosanoyl-CoA; Glycerol 3-phosphate; Gondoyl-CoA; Hydrogen Ion; LPA(20:0/0:0); NAD; NADH; PA(20:0/20:1(11Z)); Phosphate; TG(20:0/20:1(11Z)/22:5(7Z,10Z,13Z,16Z,19Z)); Water